iPfu, Genome-scale metabolic model of Pyrococcus furiosus Strain DSM 3638 (zhanglab/GEM-iPfu): genome-scale metabolic model of an organism or community that the file does not name
File 51f3bbf9_propanol_3.5mMCellob.sbml in the GitHub repository zhanglab/GEM-iPfu.

The model has 764 reactions, 787 metabolites and 581 genes. Metabolites by compartment: cytosol 659, extracellular space 128.

Subsystems (reactions, genes):
- Reactions with no subsystem: 125, 96
- Exchange and demand reactions: 80, 0
- "Transport": 77, 132
- "Nucleotide metabolism": 52, 33
- "Branch-chain amino acids metabolism, Valine, leucine and isoleucine metabolism": 24, 18
- "Central Metabolism": 23, 19
- "Lipid metabolism": 22, 17
- "Vitamins Cofactor Biosynthesis": 21, 17
- "Aromatic amino acid biosynthesis, Phenylalanine, tyrosine and tryptophan biosynthesis": 17, 17
- "Cysteine and methionine metabolism": 15, 16
- "Central carbon metabolism, Glycolysis or Gluconeogenesis": 15, 14
- "Aromatic amino acids metabolism, Tyrosine, Tryptophan and Phenylalanine Metabolism": 15, 14
- "Folate biosynthesis": 11, 5
- "Polyamine biosynthesis": 10, 5
- "Lysine biosynthesis": 10, 15
- "Histidine metabolism": 10, 9
- "Starch and sucrose metabolism": 9, 3
- "Alanine and Aspartate Metabolism": 9, 10
- "Biosynthesis of compatible solute": 9, 8
- "Biomass": 8, 0
- "Central carbon metabolism, Pentose bisphosphate pathway": 8, 6
- "Nicotinate and Nicotinamide Metabolism": 7, 6
- "Arginine biosynthesis": 6, 7
- "Arginine and proline metabolism": 6, 6
- "Amino sugar and nucleotide sugar metabolism": 6, 6
- "Vitamin and cofactor biosynthesis, Thiamine metabolism": 6, 2
- "Nucleotide metabolism, Purine metabolism": 5, 3
- "Glutamate metabolism": 5, 4
- "Glycine and Serine Metabolism": 5, 5
- "Central carbon metabolism, Pentose phosphate pathway": 5, 3
- "Glycan degradation, Chitin degradation I (archaea)": 5, 3
- "Cyanoamino acid metabolism": 5, 1
- "Coenzyme A Biosynthesis": 5, 3
- "Glycine, serine and threonine metabolism": 4, 4
- "Cysteine Metabolism": 4, 3
- "Antioxidation": 4, 3
- "Thiamine metabolism": 4, 3
- "Histidine Metabolism": 4, 4
- "Energy metabolism": 4, 37
- "Threonine and Lysine Metabolism": 3, 4
- "Branch-chain amino acids metabolism, Valine, leucine and isoleucine biosynthesis": 3, 5
- "Nicotinate and nicotinamide metabolism": 3, 1
- "Arginine and Proline Metabolism": 3, 3
- "Riboflavin metabolism": 3, 1
- "Other": 3, 3
- "Chloroalkane and chloroalkene degradation": 3, 3
- "transport": 2, 7
- "Central carbon metabolism, Citrate cycle, Pyruvate metabolism": 2, 8
- "Central carbon metabolism, Glycolysis or Gluconeogenesis, amino acid degradation": 2, 5
- "Alanine, aspartate and glutamate metabolism": 2, 2
- "Alanine, aspartate and glutamate metabolism, CoA biosynthesis": 2, 1
- "Glycine and Theronine metaboism": 2, 2
- "Central carbon metabolism, Citrate cycle, amino acid degradation": 2, 3
- "Pyrimidine metabolism": 2, 2
- "Central carbon metabolism, Citrate cycle": 2, 3
- "Galactose metabolism, Amino sugar and nucleotide sugar metabolism": 2, 2
- "Glycan biosynthesis": 2, 2
- "Arginine biosynthesis, Alanine, aspartate and glutamate metabolism": 2, 2
- "Pantothenate and CoA biosynthesis": 2, 1
- "One carbon pool by folate": 2, 0
- "Central carbon metabolism, Citrate cycle, Glyoxylate and dicarboxylate metabolism, Carbon fixation pathways in prokaryotes": 2, 1
- "Valine, leucine and isoleucine degradation": 2, 2
- "Styrene degradation": 2, 1
- "Methionine Metabolism": 2, 4
- "Ubiquinone and other terpenoid-quinone biosynthesis": 2, 1
- "Naphthalene degradation": 2, 2
- "DMSO reduction": 1, 0
- "Nitrogen metabolism": 1, 1
- "Glutamine Metabolism, Nicotinate and Nicotinamide Metabolism": 1, 1
- "Cysteine and Serine metabolism": 1, 1
- "Branch-chain amino acids metabolism, Valine, leucine and isoleucine metabolism, Butanoate metabolism, C5-Branched dibasic acid metabolism": 1, 1
- "Glutamine Metabolism": 1, 1
- "Purine metabolism": 1, 0
- "Pyruvate metabolism": 1, 1
- "Central carbon metabolism, Citrate cycle, Glyoxylate and dicarboxylate metabolism": 1, 1
- "Monobactam biosynthesis, Sulfur metabolism": 1, 2
- "Pyrimidine metabolism, Alanine, aspartate and glutamate metabolism": 1, 2
- "Glycine, serine and threonine metabolism, Methane metabolism, Carbon metabolism": 1, 1
- "Glyoxylate and dicarboxylate metabolism": 1, 1
- "Alanine, aspartate and glutamate metabolism, Amino sugar and nucleotide sugar metabolism": 1, 2
- "sulfur metabolism": 1, 0
- "Cysteine and methionine metabolism, One carbon pool by folate": 1, 1
- "Central carbon metabolism, Pentose phosphate pathway, Nucleotide metabolism, Purine metabolism": 1, 1
- "Branch-chain amino acids metabolism, Valine, leucine and isoleucine metabolism, Pyruvate metabolism": 1, 3
- "Valine, leucine and isoleucine biosynthesis": 1, 0
- "Aromatic amino acid biosynthesis, Phenylalanine, tyrosine and tryptophan biosynthesis, Novobiocin biosynthesis": 1, 2
- "Nucleotide metabolism, DMSO reduction": 1, 1
- "Lysine degradation": 1, 0
- "Butanoate metabolism": 1, 2
- "Coenzyme A Biosynthesis, Pantothenate and CoA biosynthesis": 1, 1
- "Tryptophan metabolism": 1, 1
- "Amino Acid Metabolism": 1, 1
- "Tyrosine metabolism": 1, 2
- "Selenocompound metabolism": 1, 2
- ["Ubiquinone and other terpenoid-quinone biosynthesis", "Biosynthesis of secondary metabolites"]: 1, 1
- "Aminobenzoate degradation": 1, 1
- "Sulfur metabolism": 1, 1
- "Nucleotide metabolism, Purine Metabolism": 1, 1
- "Methane metabolism": 1, 1
- "Vitamin and cofactor biosynthesis, Riboflavin metabolism": 1, 0
- "Monobactam biosynthesis, Lysine biosynthesis": 1, 1
- "Lipoic acid metabolism": 1, 1
- "Arginine Metabolism": 1, 0
- "Acetoin production": 1, 0
- "Cysteine and Cysteine and methionine metabolism": 1, 1
- "Lipid Cell Wall Metabolism": 1, 0
- "Energy Metabolism": 1, 2
- "Central carbon metabolism, Pentose phoshate pathway": 1, 0
- "Polyamine biosynthesis, Methionine metabolism": 1, 0